Gut microbiome atlas model msp_0143, a genome-scale metabolic model of Parabacteroides sp. CAG:409 (metagenomic species pangenome msp_0143): subsystems with one or two reactions
The model file names no subsystems; reactions are grouped by the subsystem or pathway that their identifiers have in BiGG, VMH, KEGG or MetaCyc, so a group may be only a fragment of its pathway.

(aminomethyl)phosphonate degradation
1. Pyrophosphate phosphohydrolase, EC 3.6.1.1
   H2O + PPi → 2 Phosphate + 2 H+  (cytosol)

pyruvate fermentation to acetate and lactate I
1. pyruvate:NAD+ 2-oxidoreductase (CoA-acetylating), EC 1.2.4.1, 1.8.1.4, 2.3.1.12, 1.2.1.51
   NAD + CoA + Pyruvate → NADH + CO2 + Acetyl-CoA  (cytosol)

Taurine and hypotaurine metabolism
1. Acetyl-CoA:orthophosphate acetyltransferase, EC 2.3.1.8
   Phosphate + Acetyl-CoA + H+ ⇌ CoA + Acetylphosphate  (cytosol)
2. ATP:acetate phosphotransferase, EC 2.7.2.1, 2.7.2.15
   ADP + Acetylphosphate → ATP + Acetate + H+  (cytosol)

superoxide radicals degradation
1. Superoxide:superoxide oxidoreductase, EC 1.15.1.1
   2 O2- → O2 + H2O2  (cytosol)

glucose and glucose-1-phosphate degradation
1. D-Glucose-1-phosphate phosphohydrolase, EC 3.1.3.10
   H2O + Glucose-1-phosphate → Phosphate + D-Glucose + H+  (cytosol)

D-Alanine metabolism
1. L-Alanine racemase, EC 5.1.1.1
   L-Alanine ⇌ D-Alanine  (cytosol)
2. D-AlanineD-Alanine ligase (ADP-forming), EC 6.3.2.4
   ATP + 2 D-Alanine → ADP + Phosphate + H+ + Ala-Ala  (cytosol)

superpathway of chorismate metabolism
1. GTP 7,8-8,9-dihydrolase, EC 3.5.4.16
   H2O + GTP → Formate + H+ + 7,8-Dihydroneopterin 3'-triphosphate  (cytosol)

S-methyl-5-thio-alpha-D-ribose 1-phosphate degradation II
1. O-Acetyl-L-homoserine acetate-lyase (adding methanethiol), EC 2.5.1.49, 4.2.99.10
   MTTL + O-Acetyl-L-homoserine → Acetate + L-Methionine + H+  (cytosol)

sorbitol biosynthesis II
1. D-Glucose:D-fructose oxidoreductase, EC 1.1.99.28
   D-Glucose + D-Fructose → Gluconolactone + Sorbitol  (cytosol)

Carbon fixation pathways in prokaryotes
1. rxn00668, EC 1.3.1.-
   NADPH + H+ + Acrylyl-CoA → NADP + Propionyl-CoA  (cytosol)

beta-alanine biosynthesis II
1. Propanoate:CoA ligase (AMP-forming), EC 6.2.1.17, 6.2.1.1
   ATP + CoA + H+ + Propionate → PPi + AMP + Propionyl-CoA  (cytosol)

glycerol degradation V
1. Phosphoenolpyruvate:glycerone phosphotransferase, EC 2.7.1.121
   Phosphoenolpyruvate + Glycerone → Pyruvate + Glycerone-phosphate  (cytosol)

choline-O-sulfate degradation
1. Choline sulfate sulfohydrolase, EC 3.1.6.6
   H2O + Choline sulfate → Sulfate + H+ + Choline  (cytosol)

Carbon fixation in photosynthetic organisms
1. D-Fructose 6-phosphate:D-glyceraldehyde-3-phosphate glycolaldehyde, EC 2.2.1.1
   D-fructose-6-phosphate + Glyceraldehyde3-phosphate ⇌ D-Xylulose5-phosphate + D-Erythrose4-phosphate  (cytosol)
2. Sedoheptulose 1,7-bisphosphate D-glyceraldehyde-3-phosphate-lyase, EC 4.1.2.13
   Sedoheptulose 1,7-bisphosphate ⇌ Glycerone-phosphate + D-Erythrose4-phosphate  (cytosol)

Fatty acid elongation
1. Acetyl-CoA:acetyl-CoA C-acetyltransferase, EC 2.3.1.9, 2.3.1.16
   CoA + 3-Oxohexanoyl-CoA → Acetyl-CoA + Butyryl-CoA  (cytosol)

superpathway of (Kdo)2-lipid A biosynthesis
1. D-Arabinose-5-phosphate ketol-isomerase, EC 5.3.1.13
   D-Arabinose5-phosphate ⇌ D-Ribulose5-phosphate  (cytosol)

succinoglycan biosynthesis
1. UDP galactose:undecaprenyl-phosphate galactose phosphotransferase, EC 2.7.8.6
   UDP-galactose + Undecaprenylphosphate ⇌ UMP + alpha-D-Galactosyl-diphosphoundecaprenol  (cytosol)

L-idonate degradation
1. D-Gluconate:NAD+ 5-oxidoreductase, EC 1.1.1.69
   NADH + H+ + 5-Dehydrogluconate → NAD + GLCN  (cytosol)
2. D-Gluconate:NADP+ 5-oxidoreductase, EC 1.1.1.69
   NADPH + H+ + 5-Dehydrogluconate → NADP + GLCN  (cytosol)

sedoheptulose bisphosphate bypass
1. ATP:Sedoheptulose 7-phosphate 1-phosphotransferase, EC 2.7.1.11
   ATP + Sedoheptulose7-phosphate → ADP + Sedoheptulose 1,7-bisphosphate  (cytosol)

C5-Branched dibasic acid metabolism
1. cis-Aconitate carboxy-lyase, EC 4.1.1.6
   H+ + cis-Aconitate → CO2 + Itaconate  (cytosol)
2. Succinyl-CoA:citramalate CoA-transferase, EC 2.8.3.7
   Succinyl-CoA + Itaconate ⇌ Succinate + Itaconyl-CoA  (cytosol)

L-lysine biosynthesis I
1. L-Aspartate-4-semialdehyde hydro-lyase (adding pyruvate and, EC 4.2.1.52
   Pyruvate + L-Aspartate4-semialdehyde → 2 H2O + H+ + Dihydrodipicolinate  (cytosol)

glycocholate metabolism (bacteria)
1. 3alpha,7alpha,12alpha-Trihydroxy-5beta-cholanate:NAD+, EC 1.1.1.159
   NADH + H+ + 3alpha,12alpha-Dihydroxy-7-oxo-5beta-cholanate → NAD + Cholate  (cytosol)

methylglyoxal degradation VI
1. (R)-Propane-1,2-diol:NAD+ oxidoreductase, EC 1.1.1.77
   NADH + H+ + D-Lactaldehyde → NAD + (R)-1,2-Propanediol  (cytosol)

Lysine degradation
1. 4-Trimethylammoniobutanal:NAD+ 1-oxidoreductase, EC 1.2.1.3, 1.2.1.47
   H2O + NAD + 4-Trimethylammoniobutanal → NADH + 2 H+ + gamma-butyrobetaine  (cytosol)
2. 5,10-Methylenetetrahydrofolate:glycine hydroxymethyltransferase, EC 2.1.2.1, 4.1.2.-
   Glycine + 4-Trimethylammoniobutanal ⇌ 3-Hydroxy-N6,N6,N6-trimethyl-L-lysine  (cytosol)

superpathway of seleno-compound metabolism
1. O3-Acetyl-L-serine acetate-lyase (adding hydrogen sulfide), EC 2.5.1.47
   O-Acetyl-L-serine + Selenide ⇌ Acetate + H+ + Selenocysteine  (cytosol)

Caprolactam degradation
1. epsilon-Caprolactone lactonohydrolase, EC 3.1.1.17
   H2O + 2-Oxepanone → H+ + 6-Hydroxyhexanoate  (cytosol)
2. dicarboxylate acyl-coa dehydrogenase (c6:0), EC 1.3.99.-
   FADH2 + 5-Carboxy-2-pentenoyl-CoA → FAD + Adipyl-CoA  (cytosol)

D-Arginine and D-ornithine metabolism
1. D-threo-2,4-diaminopentanoate:NADP+ oxidoreductase(phosphorylating), EC 1.2.1.12, 1.4.1.12
   H2O + NADP + 2,4-Diaminopentanoate ⇌ NADPH + NH3 + H+ + 2-Amino-4-oxopentanoate  (cytosol)

lactose degradation II
1. 3-Ketolactose galactohydrolase, EC 3.2.1.23
   H2O + 3-Ketolactose → beta-D-Glucose + 3-Keto-beta-D-galactose  (cytosol)

Phenylpropanoid biosynthesis
1. beta-D-Glucosyl-2-coumarinate glucohydrolase, EC 3.2.1.21
   H2O + beta-D-Glucosyl-2-coumarinate → D-Glucose + 2-Coumarinate  (cytosol)
2. S-adenosyl-L-methionine:caffeoyl-CoA 3-O-methyltransferase, EC 2.1.1.104
   S-Adenosyl-L-methionine + 5-Hydroxyferuloyl-CoA ⇌ S-Adenosyl-homocysteine + H+ + Sinapoyl-CoA  (cytosol)

Polycyclic aromatic hydrocarbon degradation
1. cis-4,5-dihydroxycyclohexa-1(6),2-diene-1,2-dicarboxylate:NAD+, EC 1.3.1.64
   NAD + Phthalate-4,5-cis-dihydrodiol → NADH + H+ + 4,5-Dihydroxyphthalate  (cytosol)

Chlorocyclohexane and chlorobenzene degradation
1. Chloroacetic acid halidohydrolase, EC 3.8.1.2, 3.8.1.3
   H2O + Chloroacetic acid ⇌ H+ + Cl- + Glycolate  (cytosol)

Styrene degradation
1. 2-Hydroxy-6-oxoocta-2,4,7-trienoate formylhydrolase, EC 3.7.1.9
   H2O + 2-Hydroxy-6-oxoocta-2,4,7-trienoate → H+ + Acrylate + Oxopent-4-enoate  (cytosol)
2. phenylacetonitrile aminohydrolase, EC 3.5.5.1
   NH3 + PACT → 2 H2O + H+ + Benzyl cyanide  (cytosol)

poly(ribitol phosphate) wall teichoic acid biosynthesis I (B. subtilis)
1. UDP-N-acetyl-D-mannosamine:N-acetyl-beta-D-, EC 2.4.1.187
   UDP-N-acetyl-D-mannosamine + Undecaprenyl diphospho N-acetyl-glucosamine ⇌ UDP + N-Acetyl-beta-D-mannosaminyl-1,4-N-acetyl-D- glucosaminyldiphosphoundecaprenol  (cytosol)

Butirosin and neomycin biosynthesis
1. FMNH2:NAD+ oxidoreductase, EC 1.5.1.29
   NADH + FMN + H+ → NAD + FMNH2  (cytosol)
2. FMNH2:NADP+ oxidoreductase, EC 1.5.1.29
   NADPH + FMN + H+ → NADP + FMNH2  (cytosol)

Xylene degradation
1. 2-Hydroxy-5-methyl-cis,cis-muconic-semialdehyde formylhydrolase, EC 3.7.1.9
   H2O + 2-Hydroxy-5-methyl-cis,cis-muconic semialdehyde → Formate + H+ + 2-Hydroxy-cis-hex-2,4-dienoate  (cytosol)

Limonene and pinene degradation
1. Aldehyde:NAD+ oxidoreductase, EC 1.2.1.3
   H2O + NAD + Perillaldehyde → NADH + 2 H+ + Perillic acid  (cytosol)
2. 4-isopropenyl-7-methyloxepan-2-one lactonohydrolase, EC 3.1.1.83
   H2O + (4S,7R)-4-Isopropenyl-7-methyl-2-oxo-oxepanone → (3S)-6-Hydroxy-3-isopropenyl-heptanoate  (cytosol)

Biosynthesis of ansamycins
1. sedoheptulose-7-phosphate:D-glyceraldehyde-3-phosphate, EC 2.2.1.1
   ribose-5-phosphate + Aminofructose 6-phosphate → Sedoheptulose7-phosphate + Iminoerythrose 4-phosphate  (cytosol)

Biosynthesis of vancomycin group antibiotics
1. rxn04482
   FMN + (S)-4-Hydroxymandelate → FMNH2 + 4-Hydroxybenzoylformate  (cytosol)

Metabolism of xenobiotics by cytochrome P450
1. 1,2-Dihydronaphthalene-1,2-diol dehydrogenase, EC 1.3.1.20
   NADP + 1,2-Dihydronaphthalene-1,2-diol → NADPH + H+ + 1,2-Naphthalenediol  (cytosol)

Arachidonic acid metabolism
1. Glutathione: 5-HPETE oxidoreductase, EC 1.11.1.9
   2 GSH + 5(S)-HPETE → H2O + Oxidized glutathione + 5-HETE  (cytosol)
2. Glutathione: 15-HPETE oxidoreductase, EC 1.11.1.9
   2 GSH + 15(S)-HPETE → H2O + Oxidized glutathione + 15(S)-HETE  (cytosol)

colanic acid building blocks biosynthesis
1. rxn04865, EC 1.1.1.271
   GDP-4-dehydro-D-rhamnose ⇌ GDP-4-keto-6-L-deoxygalactose  (cytosol)

glycine betaine biosynthesis IV (from glycine)
1. S-adenosyl-L-methionine:sarcosine N-methyltransferase, EC 2.1.1.156, 2.1.1.157
   S-Adenosyl-L-methionine + Sarcosine → S-Adenosyl-homocysteine + H+ + Dimethylglycine  (cytosol)

tetrahydropteridine recycling
1. 5,6,7,8-tetrahydropteridine:NADH+ oxidoreductase, EC 1.5.1.34
   NAD + Tetrahydropteridine → NADH + H+ + Dihydropteridine  (cytosol)
2. 5,6,7,8-tetrahydropteridine:NADPH+ oxidoreductase, EC 1.5.1.34
   NADP + Tetrahydropteridine → NADPH + H+ + Dihydropteridine  (cytosol)

long-chain fatty acid activation
1. fatty-acid--CoA ligase (tetradecanoate), EC 6.2.1.3
   ATP + CoA + H+ + Myristic acid → PPi + AMP + Myristoyl-CoA  (cytosol)

N-Glycan biosynthesis
1. GDPmannose:dolichyl-phosphate O-beta-D-mannosyltransferase, EC 2.4.1.83
   GDP-mannose + Dolichyl phosphate ⇌ GDP + Dolichyl phosphate D-mannose  (cytosol)

Glycosphingolipid biosynthesis - ganglio series
1. D-Galactosyl-N-acetyl-D-galactosaminyl-(N-acetylneuraminyl)-D-, EC 3.2.1.23
   H2O + GM1 → Galactose + GM2  (cytosol)
2. N-Acetyl-D-galactosaminyl-(N-acetylneuraminyl)-D-galactosyl-D-, EC 3.2.1.52
   H2O + GM2 → N-Acetyl-D-chondrosamine + GM3  (cytosol)

Penicillin and cephalosporin biosynthesis
1. Penicillin hydrolase, EC 3.5.2.6
   H2O + Penam → H+ + Penicilloic acid  (cytosol)

Steroid biosynthesis
1. rxn07325, EC 1.1.1.170
   NADP + 4alpha-Methylzymosterol-4-carboxylate ⇌ NADPH + CO2 + 3-Keto-4-methylzymosterol  (cytosol)

UREA CYCLE
1. rxn07456, EC 6.3.5.5
   2 ATP + NH3 + H2CO3 → 2 ADP + Phosphate + H+ + Carbamoylphosphate  (cytosol)

vancomycin resistance I
1. D-Ala-D-Ala dipeptidase, EC 3.4.13.22, 3.4.17.14
   H2O + Ala-Ala ⇌ 2 D-Alanine  (cytosol)

Biosynthesis of unsaturated fatty acids
1. rxn07573, EC 1.1.1.-
   NADPH + H+ + 3-Oxostearoyl-CoA → NADP + 3-Hydroxystearoyl-CoA  (cytosol)
2. rxn07575, EC 1.3.1.38
   NADPH + H+ + (2E)-Octadecenoyl-CoA → NADP + strcoa  (cytosol)

Lipoic acid metabolism
1. octanoyl-[acp]:protein N6-octanoyltransferase, EC 2.3.1.181
   Octanoyl-ACP + Apoprotein → H+ + ACP + Protein N6-(octanoyl)lysine  (cytosol)
2. protein N6-(octanoyl)lysine:sulfur sulfurtransferase, EC 2.8.1.8
   2 S-Adenosyl-L-methionine + 2 S + Protein N6-(octanoyl)lysine → 2 L-Methionine + 2 5'-Deoxyadenosine + Protein N6-(lipoyl)lysine  (cytosol)

Geraniol degradation
1. 3-hydroxy-3-(4-methylpent-3-en-1-yl)glutaryl-CoA acetate-lyase, EC 4.1.99.-, 4.1.3.26
   3-Hydroxy-3-(4-methylpent-3-en-1-yl)glutaryl-CoA ⇌ Acetate + 7-Methyl-3-oxo-6-octenoyl-CoA  (cytosol)

superpathway of cytosolic glycolysis (plants), pyruvate dehydrogenase and TCA cycle
1. 2-Oxogluterate dehydrogenase, EC 1.2.4.2, 1.8.1.4, 2.3.1.61
   NAD + CoA + 2-Oxoglutarate → NADH + CO2 + Succinyl-CoA  (cytosol)

superpathway of fatty acid biosynthesis II (plant)
1. enoyl-[acyl-carrier-protein] reductase (NADH) (n-C16:0), EC 1.3.1.9
   NADH + H+ + (2E)-Hexadecenoyl-[acp] → NAD + Palmitoyl-ACP  (cytosol)
2. fatty-acyl-ACP hydrolase, EC 3.1.2.14
   H2O + Palmitoyl-ACP → H+ + Palmitate + ACP  (cytosol)

palmitate biosynthesis I (animals and fungi)
1. enoyl-[acyl-carrier-protein] reductase (NADPH) (n-C16:0), EC 1.3.1.10
   NADPH + H+ + (2E)-Hexadecenoyl-[acp] → NADP + Palmitoyl-ACP  (cytosol)

superpathway of branched chain amino acid biosynthesis
1. ketol-acid reductoisomerase (2-Acetolactate), EC 1.1.1.86
   NADPH + H+ + 2-Aceto-2-hydroxybutanoate → NADP + 2,3-Dihydroxy-3-methylvalerate  (cytosol)

spermine and spermidine degradation I
1. Spermidine acetyltransferase, EC 2.3.1.57
   Acetyl-CoA + Spermidine → CoA + H+ + N1-Acetylspermidine  (cytosol)

superpathway of phospholipid biosynthesis I (bacteria)
1. stearoyl-glycerol-3-phosphate O-acyltransferase, EC 2.3.1.15
   Glycerol-3-phosphate + strcoa → CoA + 1-octadecanoyl-sn-glycerol 3-phosphate  (cytosol)

Flavone and flavonol biosynthesis
1. beta-D-glucuronoside glucuronosohydrolase, EC 3.2.1.31
   H2O + Luteolin 7-O-[beta-D-glucuronosyl-(1->2)-beta-D-glucuronide]-4'-O-beta-D- glucuronide → Glucuronate + Luteolin 7-O-beta-D-diglucuronide  (cytosol)

sulfide oxidation III (persulfide dioxygenase)
1. S-sulfanylglutathione:oxygen oxidoreductase, EC 1.13.11.18
   H2O + O2 + S-Sulfanylglutathione → GSH + Sulfite  (cytosol)

ketogluconate metabolism
1. 2-dehydro-L-idonate:NADP+ 5-oxidoreductase, EC 1.1.1.274
   NADP + L-Sorbosonate ⇌ NADPH + H+ + 2,5-diketo-D-gluconate  (cytosol)

ATP biosynthesis
1. ATP synthase (four protons for one ATP) (periplasm), EC 3.6.3.14, 7.1.2.2
   ADP [cytosol] + Phosphate [cytosol] + 4 H+ [extracellularC] → H2O [cytosol] + ATP [cytosol] + 3 H+ [cytosol]

L-leucine degradation I
1. 4-Methyl-2-oxopentanoate:NAD+ oxidoreductase, EC 1.2.1.25
   ADP + Phosphate + Isovaleryl-CoA → ATP + CoA + Isovaleric acid  (cytosol)